One subsystem of Lactobacillus reuteri strain 103p (Tjmoutinho/Lactobacillus), a genome-scale metabolic model of Limosilactobacillus reuteri: 7 reactions and 4 genes.
The model file names no subsystems; reactions are grouped by the subsystem or pathway that their identifiers have in BiGG, VMH, KEGG or MetaCyc, so a group may be only a fragment of its pathway.

- H2O + N-acetyl-LL-2,6-diaminopimelate ⇌ Acetate + LL-2,6-Diaminopimelate in the cytosol. N6-Acetyl-LL-2,6-diaminoheptanedioate amidohydrolase (EC 3.5.1.47), encoded by 1598_._345_._peg_._77.
- LL-2,6-Diaminopimelate ⇌ meso-2,6-Diaminopimelate in the cytosol. LL-2,6-Diaminoheptanedioate 2-epimerase (EC 5.1.1.7), encoded by 1598_._345_._peg_._73.
- H+ + meso-2,6-Diaminopimelate ⇌ CO2 + L-Lysine in the cytosol. meso-2,6-diaminoheptanedioate carboxy-lyase (L-lysine-forming) (EC 4.1.1.20), encoded by 1598_._345_._peg_._75.
- ATP + meso-2,6-Diaminopimelate + UDP-N-acetylmuramoyl-L-alanyl-D-glutamate → ADP + Phosphate + H+ + UDP-N-acetylmuramoyl-L-alanyl-D-gamma-glutamyl-meso-2-6-diaminopimelate in the cytosol. UDP-N-acetylmuramoyl-L-alanyl-D-glutamate:(L)-meso-2,6-diaminoheptanedioate gamma-ligase (ADP-forming) (EC 6.3.2.13), no gene assigned.
- ATP + Ala-Ala + UDP-N-acetylmuramoyl-L-alanyl-D-gamma-glutamyl-meso-2-6-diaminopimelate → ADP + Phosphate + H+ + UDP-N-acetylmuramoyl-L-alanyl-D-glutamyl-6-carboxy-L-lysyl-D-alanyl- D-alanine in the cytosol. UDP-N-acetylmuramoyl-L-alanyl-D-glutamyl-meso-2,6-diaminoheptanedioate:D-alanyl-D-alanine ligase(ADP-forming) (EC 6.3.2.10, 6.3.2.15), no gene assigned.
- L-2-Amino-6-oxopimelate → H2O + H+ + tetrahydrodipicolinate in the cytosol. rxn03012 (EC 3.5.99.-), no gene assigned.
- H2O + Acetyl-CoA + tetrahydrodipicolinate ⇌ CoA + L-2-Acetamido-6-oxopimelate in the cytosol. Acetyl-CoA:L-2,3,4,5-tetrahydrodipicolinate N2-acetyltransferase (EC 2.3.1.89), encoded by 1598_._345_._peg_._76.

Genes: 1598_._345_._peg_._76, 1598_._345_._peg_._73, 1598_._345_._peg_._77, 1598_._345_._peg_._75

Subsystem: Lysine biosynthesis